Folate Metabolism in Bacteroides neonati MS4
Subsystem of EMBL GEMs Bacteroides neonati MS4, a genome-scale metabolic model of Bacteroides neonati MS4. It holds 16 reactions and 15 genes.
The model file names no subsystems; reactions are grouped by the subsystem or pathway that their identifiers have in BiGG, VMH, KEGG or MetaCyc, so a group may be only a fragment of its pathway.

1. Alkaline phosphatase  Dihydroneopterin (AKP1), EC 3.1.3.1
   2-Amino-4-hydroxy-6-(erythro-1,2,3-trihydroxypropyl)dihydropteridine triphosphate + 3 H2O -> Dihydroneopterin + 2 H+ + 3 Phosphate  (cytosol)
   Genes: WP_042368149.1 or WP_042370686.1

2. Dihydrofolate reductase (DHFOR2)
   7,8-Dihydrofolate + NADP+ <-> NADPH + Folate  (cytosol)
   Genes: WP_042371178.1

3. Formimidoyltransferase cyclodeaminase reversible (FTCD), EC 4.3.1.4
   2 H+ + 5forthf c -> 5,10-Methenyltetrahydrofolate + Ammonium  (cytosol)

4. Methenyltetrahydrofolate cyclohydrolase (MTHFC), EC 3.5.4.9
   H2O + 5,10-Methenyltetrahydrofolate <-> 10-Formyltetrahydrofolate + H+  (cytosol)
   Genes: WP_042366903.1 or WP_042369898.1 or WP_042373084.1

5. Formyltetrahydrofolate deformylase (FTHFD), EC 3.5.1.10
   10-Formyltetrahydrofolate + H2O -> Formate + H+ + 5,6,7,8-Tetrahydrofolate  (cytosol)
   Genes: WP_042372399.1

6. Formate-tetrahydrofolate ligase (FTHFLi), EC 6.3.4.3
   ATP + Formate + 5,6,7,8-Tetrahydrofolate -> 10-Formyltetrahydrofolate + ADP + Phosphate  (cytosol)
   Genes: WP_042369898.1 or WP_042373084.1

7. Formimidoyltransferase cyclodeaminase (GLUFORT), EC 4.3.1.4
   L-Glutamate + 5forthf c <-> H+ + 5,6,7,8-Tetrahydrofolate + N-Formimidoyl-L-glutamate  (cytosol)
   Genes: WP_042366901.1

8. Glycine Cleavage System (GLYCL), EC 2.1.2.10
   Glycine + NAD+ + 5,6,7,8-Tetrahydrofolate -> CO2 + 5,10-Methylenetetrahydrofolate + NADH + Ammonium  (cytosol)
   Genes: WP_042366641.1 or (WP_042366352.1 and WP_042366641.1 and WP_042368124.1 and WP_042369018.1)

9. Methylenetetrahydrofolate dehydrogenase (NADP) (MTHFD), EC 1.5.1.5
   5,10-Methylenetetrahydrofolate + NADP+ <-> 5,10-Methenyltetrahydrofolate + NADPH  (cytosol)
   Genes: WP_042373084.1

10. Tetrahydrofolate aminomethyltransferase (THFAT), EC 2.1.2.10
   H2O + 5,10-Methenyltetrahydrofolate -> 5-Formyltetrahydrofolate + H+  (cytosol)
   Genes: WP_042369896.1

11. Aminomethyltransferase (FOMETRi), EC 2.1.2.10
   5-Formyltetrahydrofolate + H+ -> H2O + 5,10-Methenyltetrahydrofolate  (cytosol)
   Genes: WP_042368124.1

12. 5 formethyltetrahydrofolate cyclo ligase (FTHFCL), EC 6.3.3.2
   5-Formyltetrahydrofolate + ATP -> ADP + 5,10-Methenyltetrahydrofolate + Phosphate  (cytosol)
   Genes: WP_042368521.1

13. 5-Formyltetrahydrofolate (GLUFT), EC 2.1.2.5
   5-Formyltetrahydrofolate + L-Glutamate + H+ -> 5,6,7,8-Tetrahydrofolate + N-Formyl-L-glutamate  (cytosol)
   Genes: WP_042366901.1

14. Glycolaldehyde dehydrogenase (GCALDD), EC 1.2.1.21
   Glycolaldehyde + H2O + NAD+ -> Glycolate + 2 H+ + NADH  (cytosol)

15. 2-amino-4-hydroxy-6-hydroxymethyldihydropteridine diphosphokinase (HPPK)
   ATP + 2 Amino 4 hydroxy 6 hydroxymethyl 7 8 dihydropteridine -> AMP + H+ + 2 Amino 4 hydroxy 6 hydroxymethyl 7 8 dihydropteridine diphosphate  (cytosol)

16. Dihydropteroate synthase (FOLD3), EC 2.5.1.15
   4-Aminobenzoate + 2 Amino 4 hydroxy 6 hydroxymethyl 7 8 dihydropteridine diphosphate -> Dihydropteroate + Diphosphate  (cytosol)
   Genes: WP_042370671.1